Path2Models BMID000000141401: Galactose metabolism
Organism: Salmonella paratyphi A (strain ATCC 9150 / SARB42)
29 reactions and 37 genes.
The model assigns no subsystems; reactions are grouped by the KEGG pathway of their KEGG reaction, so a group may be only a fragment of its pathway. Arrows are two-way because the pipeline did not curate directions.

- alpha-D-glucose 6-phosphate(2-) ⇌ alpha-D-glucose 1-phosphate(2-) in the intracellular. alpha-D-Glucose 1-phosphate 1,6-phosphomutase (EC 5.4.2.10, 5.4.2.2, 5.4.2.5, 5.4.2.6, 5.4.2.8), encoded by SPA2043 or MetaCyc_GH9O_2836_MONOMER.
- H(+) + diphosphate(3-) + UDP-D-glucose(2-) ⇌ H(+) + UTP (3-) + alpha-D-glucose 1-phosphate(2-) in the intracellular. UTP:alpha-D-glucose-1-phosphate uridylyltransferase (EC 2.7.7.9), encoded by SPA1126 or MetaCyc_GH9O_930_MONOMER or MetaCyc_GH9O_1487_MONOMER.
- alpha-D-galactose 1-phosphate(2-) + UDP-D-glucose(2-) ⇌ alpha-D-glucose 1-phosphate(2-) + UDP-alpha-D-galactose in the intracellular. UDP-glucose:alpha-D-galactose-1-phosphate uridylyltransferase (EC 2.7.7.12), encoded by SPA1977 or MetaCyc_GH9O_2743_MONOMER.
- UDP-D-glucose(2-) ⇌ UDP-alpha-D-galactose in the intracellular. UDP-glucose 4-epimerase (EC 5.1.3.2), encoded by SPA1976 or MetaCyc_GH9O_2742_MONOMER.
- H(+) + diphosphate(3-) + UDP-alpha-D-galactose ⇌ H(+) + UTP (3-) + alpha-D-galactose 1-phosphate(2-) in the intracellular. UTP:alpha-D-galactose-1-phosphate uridylyltransferase (EC 2.7.7.10), encoded by SPA1977 or MetaCyc_GH9O_2743_MONOMER.
- H(+) + alpha-D-galactose 1-phosphate(2-) + ADP ⇌ ATP + D-galactopyranose in the intracellular. ATP:D-galactose 1-phosphotransferase (EC 2.7.1.6), encoded by SPA1978.
- raffinose + D-galactopyranose ⇌ stachyose + H2O in the intracellular. R03634 (EC 3.2.1.22), encoded by SPA4116.
- melibiose + D-galactopyranose ⇌ manninotriose + H2O in the intracellular. R05549 (EC 3.2.1.22), encoded by SPA4116.
- H2O + raffinose ⇌ sucrose + D-galactopyranose in the intracellular. Raffinose galactohydrolase (EC 3.2.1.22), encoded by SPA4116.
- H2O + 3-beta-D-galactosyl-sn-glycerol ⇌ alditol + D-galactopyranose in the intracellular. Galactosylglycerol galactohydrolase (EC 3.2.1.22), encoded by SPA4116.
- H2O + Epimelibiose ⇌ D-mannopyranose + D-galactopyranose in the intracellular. Epimelibiose galactohydrolase (EC 3.2.1.22), encoded by SPA4116.
- H2O + 1-O-β-D-glucopyranosyl-D-mannitol ⇌ D-glucitol + D-galactopyranose in the intracellular. Melibiitol galactohydrolase (EC 3.2.1.22), encoded by SPA4116.
- H2O + alpha-D-galactosyl-(1->3)-1D-myo-inositol ⇌ myo-inositol + D-galactopyranose in the intracellular. 3-O-alpha-D-Galactosyl-1D-myo-inositol galactohydrolase (EC 3.2.1.22), encoded by SPA4116.
- melibiose + H2O ⇌ D-glucopyranose + D-galactopyranose in the intracellular. melibiose galactohydrolase (EC 3.2.1.20, 3.2.1.22), encoded by SPA4116.
- sucrose + H2O ⇌ beta-D-fructofuranose + D-glucopyranose in the intracellular. sucrose glucohydrolase (EC 3.2.1.10, 3.2.1.20, 3.2.1.26, 3.2.1.48), encoded by SPA2322 or SPA3860.
- 2 H(+) + D-tagatose 1,6-bisphosphate + UDP ⇌ UTP (3-) + D-tagatofuranose 6-phosphate(2-) in the intracellular. UTP:D-Tagatose 6-phosphate 1-phosphotransferase (EC 2.7.1.11), encoded by SPA1518 or SPA3123 or SPA3905.
- H(+) + NADH(2-) + D-tagatofuranose 6-phosphate(2-) ⇌ galactitol 1-phosphate + NAD(+) in the intracellular. Galactitol-1-phosphate:NAD oxidoreductase (EC 1.1.1.-, 1.1.1.251), encoded by SPA3130 or MetaCyc_GH9O_4061_MONOMER.
- 2 H(+) + galactitol 1-phosphate + Protein histidine ⇌ galactitol + Protein N(pi)-phospho-L-histidine in the intracellular. Protein-N(pai)-phosphohistidine:sugar N(pai)-phosphotransferase (EC 2.7.1.69), encoded by SPA1253 or SPA1255 or SPA1256 or SPA3127 or SPA3128 or SPA3129 or SPA3632 or SPA3633 or SPA3634.
- H(+) + D-tagatose 1,6-bisphosphate + ADP ⇌ ATP + D-tagatofuranose 6-phosphate(2-) in the intracellular. ATP:D-tagatose-6-phosphate 1-phosphotransferase (EC 2.7.1.11, 2.7.1.144, 2.7.1.145, 2.7.1.56), encoded by SPA1518 or SPA3123 or SPA3905 or MetaCyc_GH9O_2011_MONOMER.
- 2 H(+) + D-tagatose 1,6-bisphosphate + CDP ⇌ CTP(3-) + D-tagatofuranose 6-phosphate(2-) in the intracellular. CTP:D-Tagatose 6-phosphate 1-phosphotransferase (EC 2.7.1.11), encoded by SPA1518 or SPA3123 or SPA3905.
- 2 H(+) + D-tagatose 1,6-bisphosphate + IDP ⇌ ITP(3-) + D-tagatofuranose 6-phosphate(2-) in the intracellular. ITP:D-Tagatose 6-phosphate 1-phosphotransferase (EC 2.7.1.11), encoded by SPA1518 or SPA3123 or SPA3905.
- UDP-alpha-D-galactose ⇌ UDP-alpha-D-galactofuranose in the intracellular. UDP-D-galactopyranose furanomutase (EC 5.4.99.9), encoded by MetaCyc_GH9O_2810_MONOMER.
- H(+) + alpha-D-glucose 6-phosphate(2-) + ADP ⇌ ATP + alpha-D-glucose in the intracellular. ATP:alpha-D-glucose 6-phosphotransferase (EC 2.7.1.1, 2.7.1.2), encoded by SPA0457.
- H2O + alpha-D-glucose 6-phosphate(2-) ⇌ phosphate + alpha-D-glucose in the intracellular. alpha-D-Glucose 6-phosphate phosphohydrolase (EC 3.1.3.9), encoded by SPA0457.
- D-tagatose 1,6-bisphosphate ⇌ D-glyceraldehyde 3-phosphate + glycerone phosphate in the intracellular. D-tagatose 1,6-bisphosphate D-glyceraldehyde-3-phosphate-lyase (glycerone-phosphate-forming) (EC 4.1.2.40), encoded by SPA3122 or SPA3126 or MetaCyc_GH9O_4053_MONOMER.
- pyruvate + D-glyceraldehyde 3-phosphate ⇌ 6-phosphonato-2-dehydro-3-deoxy-D-galactate(3-) in the intracellular. 2-dehydro-3-deoxy-D-galactonate-6-phosphate D-glyceraldehyde-3-phosphate-lyase (pyruvate-forming) (EC 4.1.2.21), encoded by MetaCyc_GH9O_4756_MONOMER.
- H(+) + ADP + 6-phosphonato-2-dehydro-3-deoxy-D-galactate(3-) ⇌ 2-dehydro-3-deoxy-D-galactonate + ATP in the intracellular. ATP:2-dehydro-3-deoxy-galactonokinase (EC 2.7.1.58), encoded by MetaCyc_GH9O_4757_MONOMER.
- D-galactonate ⇌ 2-dehydro-3-deoxy-D-galactonate + H2O in the intracellular. D-Galactonate hydro-lyase (EC 4.2.1.6), encoded by MetaCyc_GH9O_4755_MONOMER.
- H2O + N-acetyl-D-galactosamine 6-phosphate ⇌ acetate + D-galactosamine 6-phosphate in the intracellular. N-acetyl-D-galactosamine 6-phosphate amidohydrolase (EC 3.5.1.25), encoded by MetaCyc_GH9O_2856_MONOMER.

Genes: SPA2043, MetaCyc_GH9O_2836_MONOMER, SPA0457, SPA1126, MetaCyc_GH9O_930_MONOMER, MetaCyc_GH9O_1487_MONOMER, SPA3130, MetaCyc_GH9O_4061_MONOMER, SPA1253, SPA1255, SPA1256, SPA3127, SPA3128, SPA3129, SPA3632, SPA3633, SPA3634, SPA4116, SPA1518, SPA3123, SPA3905, MetaCyc_GH9O_2011_MONOMER, SPA3122, SPA3126, MetaCyc_GH9O_4053_MONOMER, SPA2322, SPA3860, SPA1976, MetaCyc_GH9O_2742_MONOMER, SPA1977, MetaCyc_GH9O_2743_MONOMER, SPA1978, MetaCyc_GH9O_2856_MONOMER, MetaCyc_GH9O_2810_MONOMER, MetaCyc_GH9O_4756_MONOMER, MetaCyc_GH9O_4755_MONOMER, MetaCyc_GH9O_4757_MONOMER